Organism: Raoultella planticola
Category: Metabolite Pathway / Metabolic
Propagated by homology from SMP0000845

Description:
D-allose can be used as source of carbon for E.coli. D-allose is imported into E.coli by D-allose ABC transporter without phosphorylation. Allose-6-phosphate isomerase and allulose-6-phosphate 3-epimerase catalyze the remaining reactions resulting in D-allulose 6 phosphate and Beta-D-fructofuranose 6-phosphate respectively. Once Beta D fructofuranose 6-phosphate is synthesized, it can be used in the glycolysis and pyruvatedehydrogenase pathway.

Pathway: D-Allulose Degradation (SMP0406942)